C_beijerinckii_13821 (DriesClose/Validation-PaRMMoSaHN): TCA cycle VII (acetate-producers)
Organism: an organism or community that the file does not name
28 reactions and 15 genes.

- O2 + L-Malate -> H2O2 + Oxaloacetate in the cytosol. (S)-Malate:oxygen oxidoreductase (EC 1.1.5.4, 1.1.3.3), no gene assigned. KEGG R00360; MetaNetX MNXR101715.
- H2O + Acetyl-CoA + Oxaloacetate -> H+ + CoA + Citrate in the cytosol. acetyl-CoA:oxaloacetate C-acetyltransferase (thioester-hydrolysing) (EC 2.3.3.3, 2.3.3.16, 2.3.3.1, 4.1.3.7), encoded by EGBHEG_22810. KEGG R00351; MetaNetX MNXR96920.
- Citrate <-> Isocitrate in the cytosol. citrate hydroxymutase (EC 4.2.1.3, 4.2.1.4), encoded by EGBHEG_22805. KEGG R01324; MetaNetX MNXR95384.
- NADP + Isocitrate -> CO2 + 2-Oxoglutarate + NADPH in the cytosol. Isocitrate:NADP+ oxidoreductase (decarboxylating) (EC 1.1.1.42), encoded by EGBHEG_10395. KEGG R00267; MetaNetX MNXR100781.
- H+ + CO2 + Succinyl-CoA + 2 Reducedferredoxin <-> 2-Oxoglutarate + CoA + 2 Oxidizedferredoxin in the cytosol. 2-oxoglutarate synthase (EC 1.2.7.3, 1.2.7.9), encoded by EGBHEG_11090 and EGBHEG_11095.
- NADP + Isocitrate <-> H+ + NADPH + Oxalosuccinate in the cytosol. Isocitrate:NADP+ oxidoreductase (decarboxylating) (EC 1.1.1.42), encoded by EGBHEG_10395. KEGG R01899; MetaNetX MNXR105340.
- H+ + Oxalosuccinate -> CO2 + 2-Oxoglutarate in the cytosol. oxalosuccinate carboxy-lyase (2-oxoglutarate-forming) (EC 1.1.1.42), encoded by EGBHEG_10395. KEGG R00268; MetaNetX MNXR105305.
- NADP + D-threo-Isocitric acid <-> H+ + NADPH + Oxalosuccinate in the cytosol. Isocitrate:NADP+ oxidoreductase (EC 1.1.1.42), encoded by EGBHEG_10395.
- NADP + D-erythro-Isocitric acid <-> H+ + NADPH + Oxalosuccinate in the cytosol. Isocitrate:NADP+ oxidoreductase (EC 1.1.1.42), encoded by EGBHEG_10395.
- Isocitrate <-> H2O + cis-Aconitate in the cytosol. isocitrate hydro-lyase (cis-aconitate-forming) (EC 4.2.1.3, 4.2.1.4), encoded by EGBHEG_22805. KEGG R01900; MetaNetX MNXR95387.
- Citrate <-> H2O + cis-Aconitate in the cytosol. citrate hydro-lyase (cis-aconitate-forming) (EC 4.2.1.3, 4.2.1.4), encoded by EGBHEG_22805. KEGG R01325; MetaNetX MNXR95386.
- D-threo-Isocitric acid <-> H2O + cis-Aconitate in the cytosol. isocitrate hydro-lyase (cis-aconitate-forming) (EC 4.2.1.3, 4.2.1.4), encoded by EGBHEG_22805.
- D-erythro-Isocitric acid <-> H2O + cis-Aconitate in the cytosol. isocitrate hydro-lyase (cis-aconitate-forming) (EC 4.2.1.3, 4.2.1.4), encoded by EGBHEG_22805.
- Citrate <-> D-threo-Isocitric acid in the cytosol. citrate hydroxymutase (EC 4.2.1.3, 4.2.1.4), encoded by EGBHEG_22805.
- NADP + D-threo-Isocitric acid -> CO2 + 2-Oxoglutarate + NADPH in the cytosol. Isocitrate:NADP+ oxidoreductase (decarboxylating) (EC 1.1.1.42), encoded by EGBHEG_10395.
- Citrate <-> D-erythro-Isocitric acid in the cytosol. citrate hydroxymutase (EC 4.2.1.3, 4.2.1.4), encoded by EGBHEG_22805.
- NADP + D-erythro-Isocitric acid -> CO2 + 2-Oxoglutarate + NADPH in the cytosol. Isocitrate:NADP+ oxidoreductase (decarboxylating) (EC 1.1.1.42), encoded by EGBHEG_10395.
- L-Malate <-> H2O + Fumarate in the cytosol. (S)-malate hydro-lyase (fumarate-forming) (EC 4.2.1.2), encoded by EGBHEG_02865 or EGBHEG_15415 or EGBHEG_15620. KEGG R01082; MetaNetX MNXR99705.
- Fumarate + Menaquinol 8 -> Succinate + Menaquinone 8 in the cytosol. fumarate reductase (EC 1.3.5.4), encoded by (EGBHEG_01485 or EGBHEG_01490) and EGBHEG_10445 and (EGBHEG_12410 or EGBHEG_13020) and EGBHEG_17090.
- Succinate + Ubiquinone-8 -> Fumarate + Ubiquinol-8 in the cytosol. fumarate reductase complex (i.e. FRD, involved in anaerobic respiration, repressed in aerobic respiration) (EC 1.3.5.1), encoded by EGBHEG_17090.
- Fumarate + 2-Demethylmenaquinol 8 -> Succinate + 2-Demethylmenaquinone 8 in the cytosol. fumarate reductase (EC 1.3.5.4), encoded by (EGBHEG_01485 or EGBHEG_01490) and EGBHEG_10445 and (EGBHEG_12410 or EGBHEG_13020) and EGBHEG_17090.
- Succinate + Ubiquinone-6 -> Fumarate + Ubiquinol-6 in the cytosol. Succinic dehydrogenase (EC 1.3.5.1), encoded by EGBHEG_17090.
- Fumarate [cytosol] + mql7 [extracellular space] <-> Succinate [cytosol] + Menaquinone 7 [extracellular space]. succinate dehydrogenase (menaquinol 7:0 proton) (EC 1.3.5.4), encoded by (EGBHEG_01485 or EGBHEG_01490) and EGBHEG_10445 and (EGBHEG_12410 or EGBHEG_13020) and EGBHEG_17090.
- Acetyl-CoA + Succinate <-> Acetate + Succinyl-CoA in the cytosol. RXN-8807 (EC 2.8.3.18), encoded by EGBHEG_01755.
- Fumarate [cytosol] + methymenaquinol 7 [extracellular space] -> Succinate [cytosol] + methylmenaquinone 7 [extracellular space]. succinate dehydrogenase (methylmenaquinol 7: 0proton) (EC 1.3.5.4), encoded by (EGBHEG_01485 or EGBHEG_01490) and EGBHEG_10445 and (EGBHEG_12410 or EGBHEG_13020) and EGBHEG_17090.
- L-Malate + Menaquinone 8 -> Oxaloacetate + Menaquinol 8 in the cytosol. Malate dehydrogenase (menaquinone 8 as acceptor) (EC 1.1.5.4, 1.1.3.3), no gene assigned.
- L-Malate + Ubiquinone-8 -> Oxaloacetate + Ubiquinol-8 in the cytosol. FAD-dependent malate dehydrogenase (EC 1.1.5.4, 1.1.3.3), no gene assigned.
- L-Malate + Menaquinone6 -> Oxaloacetate + Menaquinol6 in the cytosol. MDH4 (EC 1.1.5.4, 1.1.3.3), no gene assigned.

Genes: EGBHEG_10395, EGBHEG_22810, EGBHEG_02865, EGBHEG_15415, EGBHEG_15620, EGBHEG_22805, EGBHEG_01485, EGBHEG_01490, EGBHEG_10445, EGBHEG_12410, EGBHEG_13020, EGBHEG_17090, EGBHEG_01755, EGBHEG_11090, EGBHEG_11095